One subsystem of AGORA2 Escherichia coli ATCC 25922, a genome-scale metabolic model of Escherichia coli ATCC 25922, version 2.01: 16 reactions and 23 genes.

- D-ribulose 5-phosphate(2-) → 3,4-dihydroxy-2-butanone 4-phosphate + Formate + H+ in the cytosol. 3,4-Dihydroxy-2-butanone-4-phosphate synthase (EC 4.1.99.12), encoded by 1322345.3.3168_6.peg.
- 4-(1-D-Ribitylamino)-5-aminouracil + 3,4-dihydroxy-2-butanone 4-phosphate → 6,7-Dimethyl-8-(1-D-ribityl)lumazine + 2 H2O + phosphate in the cytosol. riboflavin synthase (EC 2.5.1.9), encoded by 1322345.3.888_8.peg.
- 2 6,7-Dimethyl-8-(1-D-ribityl)lumazine → 4-(1-D-Ribitylamino)-5-aminouracil + Riboflavin in the cytosol. riboflavin synthase (EC 2.5.1.9), encoded by 1322345.3.2182_10.peg.
- CTP + Riboflavin ⇌ CDP + FMN + H+ in the cytosol. CTP:riboflavin 5-phosphotransferase, encoded by WP_001296434.1.
- FMN + H2O → phosphate + Riboflavin in the cytosol. Acid Phosphatase (FMN) (EC 3.1.3.2), encoded by WP_000114254.1.
- ATP + Riboflavin → ADP + FMN + H+ in the cytosol. Riboflavin Kinase (EC 2.7.1.26), encoded by 1322345.3.542_19_17.peg.
- ATP + FMN + H+ → FAD + Diphosphate in the cytosol. FMN Adenylyltransferase (EC 2.7.7.2), encoded by 1322345.3.542_19_17.peg.
- FMN + H+ + NADH → Reduced FMN + NAD+ in the cytosol. FMN reductase (EC 1.5.1.29), encoded by DR76_RS21370 or WP_001179443.1.
- 2,5-Diamino-6-(ribosylamino)-4-(3H)-pyrimidinone 5-phosphate + H2O + H+ → 5-Amino-6-(5-phosphoribosylamino)uracil + Ammonium in the cytosol. diaminohydroxyphosphoribosylaminopryrimidine deaminase (25drapp) (EC 3.5.4.26), encoded by 1322345.3.887_2_5.peg.
- 5-Amino-6-(5-phosphoribosylamino)uracil + H+ + NADPH → 5-Amino-6-(5-phosphoribitylamino)uracil + NADP+ in the cytosol. 5-amino-6-(5-phosphoribosylamino)uracil reductase (EC 1.1.1.193), encoded by 1322345.3.887_2_5.peg.
- 5-Amino-6-(5-phosphoribitylamino)uracil + H2O → 4-(1-D-Ribitylamino)-5-aminouracil + phosphate in the cytosol. pyrimidine phosphatase (EC 3.1.3.-), encoded by WP_001298457.1.
- 4 Fe2+ + 4 H+ + O2 → 4 Fe3+ + 2 H2O in the cytosol. Ferroxidase (EC 1.16.3.1), encoded by DR76_RS21990.
- GTP + 3 H2O → 2,5-Diamino-6-hydroxy-4-(5-phosphoribosylamino)-pyrimidine + Formate + 2 H+ + Diphosphate in the cytosol. GTP cyclohydrolase II (EC 3.5.4.25), encoded by 1322345.3.2732.peg.
- 2,5-Diamino-6-hydroxy-4-(5-phosphoribosylamino)-pyrimidine + H2O + H+ → 5-Amino-6-(5-phosphoribosylamino)uracil + Ammonium in the cytosol. diaminohydroxyphosphoribosylaminopyrimidine deaminase (EC 3.5.4.26), encoded by (DR76_RS23805 and DR76_RS23805) or (DR76_RS09075 or WP_000012245.1).
- ATP + GTP → AMP + Guanosine 3-diphosphate 5-triphosphate + H+ in the cytosol. GTP diphosphokinase (EC 2.7.6.5), encoded by DR76_RS09630 or DR76_RS04375 or WP_000226815.1.
- H2O + NMN → phosphate + N-Ribosylnicotinamide in the cytosol. 5-Nucleotidase (dTMP) (EC 3.1.3.35, 3.1.3.5, 3.1.3.89), encoded by (DR76_RS02630 or DR76_RS02635 or DR76_RS23470 or DR76_RS02620) or DR76_RS10975.

Genes: WP_000114254.1, 1322345.3.887_2_5.peg, 1322345.3.3168_6.peg, DR76_RS23805, DR76_RS09075, WP_000012245.1, DR76_RS21990, 1322345.3.542_19_17.peg, DR76_RS21370, WP_001179443.1, 1322345.3.2732.peg, DR76_RS09630, DR76_RS04375, WP_000226815.1, DR76_RS02630, DR76_RS02635, DR76_RS23470, DR76_RS02620, DR76_RS10975, WP_001298457.1, WP_001296434.1, 1322345.3.888_8.peg, 1322345.3.2182_10.peg

Subsystem: Vitamin B2 metabolism